Fatty acid biosynthesis in Lactobacillus delbrueckii subsp. bulgaricus 2038
Subsystem of Lactobacillus delbrueckii subsp. bulgaricus 2038 (Tjmoutinho/Lactobacillus), a genome-scale metabolic model of Lactobacillus delbrueckii subsp. bulgaricus 2038. It holds 18 reactions and 4 genes.
The model file names no subsystems; reactions are grouped by the subsystem or pathway that their identifiers have in BiGG, VMH, KEGG or MetaCyc, so a group may be only a fragment of its pathway.

1. Dodecanoyl-[acyl-carrier protein]:malonyl-CoA C-acyltransferase(decarboxylating, oxoacyl- and enoyl-reducing), EC 1.3.1.9, 2.3.1.86
   NADH + 2 H+ + (2E)-Dodecenoyl-[acp] → NAD + Dodecanoyl-ACP  (cytosol)
   Genes: 353496_._3_._peg_._840

2. dodecanoyl-[acyl-carrier-protein]:malonyl-[acyl-carrier-protein] C-acyltransferase (decarboxylating), EC 2.3.1.179, 2.3.1.180, 2.3.1.41
   Dodecanoyl-ACP + Malonyl-acyl-carrierprotein- → CO2 + 3-oxotetradecanoyl-acp + ACP  (cytosol)
   Genes: 353496_._3_._peg_._830 and 353496_._3_._peg_._834

3. [Acyl-carrier-protein] acetyltransferase
   CoA + H+ + hexadecanoyl-acp ⇌ Palmitoyl-CoA + ACP  (cytosol)
   Genes: 353496_._3_._peg_._832

4. Malonyl-CoA:[acyl-carrier-protein] S-malonyltransferase, EC 2.3.1.39, 2.3.1.85, 2.3.1.86
   H+ + Malonyl-CoA + ACP ⇌ CoA + Malonyl-acyl-carrierprotein-  (cytosol)
   Genes: 353496_._3_._peg_._832

5. butyryl-[acyl-carrier protein]:malonyl-[acyl-carrier-protein] C-acyltransferase (decarboxylating), EC 2.3.1.179, 2.3.1.180, 2.3.1.41
   Butyryl-ACP + Malonyl-acyl-carrierprotein- → CO2 + 3-Oxohexanoyl-[acp] + ACP  (cytosol)
   Genes: 353496_._3_._peg_._830 and 353496_._3_._peg_._834

6. acetyl-CoA:[acyl-carrier-protein] S-acetyltransferase, EC 2.3.1.179, 2.3.1.180, 2.3.1.38
   Acetyl-CoA + ACP ⇌ CoA + Acetyl-ACP  (cytosol)
   Genes: 353496_._3_._peg_._830 and 353496_._3_._peg_._834

7. Acyl-[acyl-carrier-protein]:malonyl-[acyl-carrier-protein] C-acyltransferase (decarboxylating), EC 2.3.1.179, 2.3.1.180, 2.3.1.41
   Malonyl-acyl-carrierprotein- + Acetyl-ACP → CO2 + Acetoacetyl-ACP + ACP  (cytosol)
   Genes: 353496_._3_._peg_._830 and 353496_._3_._peg_._834

8. hexanoyl-[acyl-carrier protein]:malonyl-[acyl-carrier-protein] C-acyltransferase (decarboxylating), EC 2.3.1.179, 2.3.1.180, 2.3.1.41
   H+ + Hexanoyl-ACP + Malonyl-acyl-carrierprotein- → CO2 + 3-oxooctanoyl-acp + ACP  (cytosol)
   Genes: 353496_._3_._peg_._830 and 353496_._3_._peg_._834

9. Decanoyl-[acyl-carrier protein]:malonyl-[acyl-carrier-protein] C-acyltransferase (decarboxylating), EC 2.3.1.179, 2.3.1.180, 2.3.1.41
   Decanoyl-ACP + Malonyl-acyl-carrierprotein- → CO2 + 3-oxododecanoyl-acp + ACP  (cytosol)
   Genes: 353496_._3_._peg_._830 and 353496_._3_._peg_._834

10. Tetradecanoyl-[acyl-carrier protein]:malonyl-[acyl-carrier-protein] C-acyltransferase (decarboxylating), EC 2.3.1.179, 2.3.1.180, 2.3.1.41
   Myristoyl-ACP + Malonyl-acyl-carrierprotein- → CO2 + 3-oxohexadecanoyl-acp + ACP  (cytosol)
   Genes: 353496_._3_._peg_._830 and 353496_._3_._peg_._834

11. Octanoyl-[acyl-carrier protein]:malonyl-[acyl-carrier-protein] C-acyltransferase (decarboxylating), EC 2.3.1.179, 2.3.1.180, 2.3.1.41
   Octanoyl-ACP + Malonyl-acyl-carrierprotein- → CO2 + 3-oxodecanoyl-acp + ACP  (cytosol)
   Genes: 353496_._3_._peg_._830 and 353496_._3_._peg_._834

12. Decanoyl-[acyl-carrier protein]:malonyl-CoA C-acyltransferase(decarboxylating, oxoacyl- and enoyl-reducing), EC 1.3.1.9, 2.3.1.86
   NADH + 2 H+ + (2E)-Decenoyl-[acp] → NAD + Decanoyl-ACP  (cytosol)
   Genes: 353496_._3_._peg_._840

13. Butyryl-[acyl-carrier protein]:malonyl-CoA C-acyltransferase(decarboxylating, oxoacyl- and enoyl-reducing), EC 1.3.1.9, 2.3.1.86
   NADH + 2 H+ + But-2-enoyl-[acyl-carrier protein] → NAD + Butyryl-ACP  (cytosol)
   Genes: 353496_._3_._peg_._840

14. rxn07579, EC 1.3.1.-, 1.3.1.9
   NADH + H+ + (2E)-Octadecenoyl-[acp] ⇌ NAD + Stearoyl-[acyl-carrier protein]  (cytosol)
   Genes: 353496_._3_._peg_._840

15. Octanoyl-[acyl-carrier protein]:malonyl-CoA C-acyltransferase(decarboxylating, oxoacyl- and enoyl-reducing), EC 1.3.1.9, 2.3.1.86
   NADH + H+ + (2E)-Octenoyl-[acp] → NAD + Octanoyl-ACP  (cytosol)
   Genes: 353496_._3_._peg_._840

16. Hexadecanoyl-[acyl-carrier protein]:malonyl-CoA C-acyltransferase(decarboxylating, oxoacyl- and enoyl-reducing), EC 1.3.1.9, 2.3.1.86
   NADH + H+ + (2E)-Hexadecenoyl-[acp] → NAD + hexadecanoyl-acp  (cytosol)
   Genes: 353496_._3_._peg_._840

17. Tetradecanoyl-[acyl-carrier protein]:malonyl-CoA C-acyltransferase(decarboxylating, oxoacyl- and enoyl-reducing), EC 1.3.1.9, 2.3.1.86
   NADH + 2 H+ + (2E)-Tetradecenoyl-[acp] → NAD + Myristoyl-ACP  (cytosol)
   Genes: 353496_._3_._peg_._840

18. Hexanoyl-[acyl-carrier protein]:malonyl-CoA C-acyltransferase(decarboxylating, oxoacyl- and enoyl-reducing), EC 1.3.1.9, 2.3.1.86
   NADH + H+ + (2E)-Hexenoyl-[acp] → NAD + Hexanoyl-ACP  (cytosol)
   Genes: 353496_._3_._peg_._840